Glycerophospholipid metabolism in Homo sapiens
Subsystem of iPSC_DA (opencobra/cobratoolbox), a genome-scale metabolic model of Homo sapiens. It holds 123 reactions and 140 genes.

1. Phosphatidate Cytidylyltransferase
   Proton + Phosphatidate + Cytidine-5'-Triphosphate => Diphosphate + Cytidine-5'-Diphosphate-Diacylglycerol  (mitochondrion)
   Genes: (CDS1) or (CDS2)

2. Choline Phosphate Cytididyltransferase, EC 2.7.7.15
   Proton + Cytidine-5'-Triphosphate + Choline Phosphate => Diphosphate + Cytidine-5'-Diphosphatecholine  (cytosol)
   Genes: (PCYT1A) or (PCYT1B)

3. Alkyl Acylglycerol Phosphocholine Transferase
   1-Alkyl 2-Acylglycerol + Cytidine-5'-Diphosphatecholine => Water + Proton + 1-Alkyl 2-Acylglycerol 3-Phosphocholine + Cytidine 5?-Monophosphate  (cytosol)

4. Phospholipase A2
   Water + 1-Alkyl 2-Acylglycerol 3-Phosphocholine => Proton + R Total 2 Position + 1-Alkyl 2-Lysoglycerol 3-Phosphocholine  (cytosol)

5. Alkyl Glycerol Phosphate Acyltransferase
   Proton + O-Alkylglycerone Phosphate + R Total 2 Position => Water + 1-Alkyl 2-Acylglycerol 3-Phosphate  (cytosol)

6. Alkyl Glycerol Phosphate Hydrolase
   Water + 1-Alkyl 2-Acylglycerol 3-Phosphate => Orthophosphate + 1-Alkyl 2-Acylglycerol  (cytosol)

7. Alkyl Glycerol Phosphocholine Acetyl Transferase
   Acetyl Coenzyme A + 1-Alkyl 2-Lysoglycerol 3-Phosphocholine => Coenzyme A + 1-Alkyl 2-Acteylglycerol 3-Phosphocholine  (cytosol)

8. Platelet-Activating Factor Acetylhydrolase
   Water + 1-Alkyl 2-Acteylglycerol 3-Phosphocholine => Proton + Acetate + 1-Alkyl 2-Lysoglycerol 3-Phosphocholine  (cytosol)
   Genes: (PAFAH2) or (PAFAH1B2 and PAFAH1B3) or (PAFAH1B2 and PAFAH1B3 and PAFAH1B1)

9. Phosphatidylinositol Synthase (Homo Sapiens)
   Cytidine-5'-Diphosphate-Diacylglycerol + Myo-Inositol <=> Proton + Cytidine 5?-Monophosphate + 1-Phosphatidyl-1D-Myo-Inositol  (cytosol)
   Genes: (CDIPT) or (CDIPT)

10. Phosphatidylinositol 4-Kinase
   Adenosine Triphosphate + 1-Phosphatidyl-1D-Myo-Inositol => Proton + Adenosine Diphosphate + 1-Phosphatidyl-1D-Myo-Inositol 4-Phosphate  (cytosol)
   Genes: (PI4KB) or (PI4K2A) or (PI4KA)

11. Phosphatidylinositol 4-Phosphate 5-Kinase
   Adenosine Triphosphate + 1-Phosphatidyl-1D-Myo-Inositol 4-Phosphate => Proton + Adenosine Diphosphate + Phosphatidylinositol 4,5-Bisphosphate  (cytosol)
   Genes: (PIKFYVE) or (PIP4K2B) or (PIKFYVE) or (PIP4K2C) or (PIP5K1A) or (PIP5K1C) or (PIP5K1B) or (PIP4K2B) or (PIP4K2A) or (PIKFYVE)

12. Diacylglycerol Cholinephosphotransferase
   Cytidine-5'-Diphosphatecholine + 1,2-Diacylglycerol-Bile-Pc-Pool => Cytidine 5?-Monophosphate + Bile-Pc-Pool  (cytosol)
   Genes: CHPT1 or CEPT1

13. Diacylglycerol Phosphate Kinase (Homo Sapiens)
   Adenosine Triphosphate + Diglyceride => Proton + Adenosine Diphosphate + Phosphatidate  (cytosol)
   Genes: (DGKI) or (DGKB) or (DGKZ) or (DGKH) or (DGKG) or (DGKB) or (DGKZ) or (DGKD) or (DGKA) or (DGKH) or (DGKE) or (DGKZ) or (DGKB) or (DGKD) or (DGKQ)

14. Phosphatidate Cytidylyltransferase
   Proton + Phosphatidate + Cytidine-5'-Triphosphate => Diphosphate + Cytidine-5'-Diphosphate-Diacylglycerol  (cytosol)
   Genes: (CDS1) or (CDS2)

15. Phosphatidyl-CMP: Glycerophosphate Phosphatidyltransferase
   Cytidine-5'-Diphosphate-Diacylglycerol + Glycerol 3-Phosphate => Proton + Cytidine 5?-Monophosphate + Phosphatidyl Glycerol Phosphate  (cytosol)
   Genes: PGS1

16. Phosphatidylglycerol Phosphate Phosphatase (Homo Sapiens)
   Water + Phosphatidyl Glycerol Phosphate => Orthophosphate + Phosphatidylglycerol  (cytosol)
   Genes: PTPMT1

17. Phosphatidylserine Decarboxylase
   Proton + Phosphatidylserine => Carbon Dioxide + Phosphatidylethanolamine  (mitochondrion)
   Genes: PISD

18. Lipase, Extracellular, Formation of 1-Linoleoylglycerol
   Water + Diglyceride => Proton + R Total + 1-Linoleoylglycerol  (extracellular space)
   Genes: (LPL) or (CEL)

19. Lipase, Extracellular, Formation of 1-Oleoylglycerol
   Water + Diglyceride => Proton + R Total + 1-Oleoylglycerol  (extracellular space)
   Genes: (LPL) or (CEL)

20. Lipase, Extracellular, Formation of 1-Palmitoylglycerol
   Water + Diglyceride => Proton + R Total + 1-Palmitoylglycerol  (extracellular space)
   Genes: (LPL) or (CEL)

21. Lipase, Extracellular, Formation of 1-Stearoylglycerol
   Water + Diglyceride => Proton + R Total + 1-Stearoylglycerol  (extracellular space)
   Genes: (LPL) or (CEL)

22. Lipase, Extracellular, Formation of 1-Linoleoylglycerol
   Water + Diglyceride => Proton + R Total + 1-Arachidonoyl Glycerol  (extracellular space)
   Genes: (LPL) or (CEL)

23. Formation of IDL
   4 Cholesterol + 4 Triglyceride + 0.5 ApoB100 + 0.5 ApoE => Intermediate Density Lipoprotein  (extracellular space)

24. Formation of LDL
   5 Cholesterol + 2 Phosphatidylcholine + Triglyceride + 2 ApoB100 => Low Density Lipoprotein  (extracellular space)

25. Lipoprotein Lipase
   Chylomicron => 77243 Tags-Chylomicron-Pool + Chylomicron-Remnant  (extracellular space)
   Genes: MGLL or ABHD12 or SDC1 or HSPG2 or ABHD6 or LPL or GPIHBP1

26. Lipoprotein Lipase
   Water + Tags-Chylomicron-Pool => 1,2-Diacylglycerol-Chylomicron-Pool + Fatty-Acid-Chylomicron-Pool  (extracellular space)
   Genes: LPL

27. Triacylglycerol Lipase
   Water + 1,2-Diacylglycerol-Chylomicron-Pool => Fatty-Acid-Chylomicron-Pool + Monoacylglycerol-Chylomicron-Pool  (extracellular space)
   Genes: PNPLA4 or LIPE or PNPLA3 or LIPG or AADAC or DAGLA or DAGLB or PNLIPRP2 or LIPC or CEL or PNLIP or PNPLA2 or LIPF or PNLIPRP1 or PNLIPRP3

28. Acylglycerol Lipase
   Water + Monoacylglycerol-Chylomicron-Pool => Glycerol + Fatty-Acid-Ld-Tg1-Pool  (cytosol)
   Genes: MGLL or ABHD12 or ABHD6

29. Glycerol:NADP+ Oxidoreductase
   Nicotinamide Adenine Dinucleotide Phosphate + Glycerol => Proton + Nicotinamide Adenine Dinucleotide Phosphate - Reduced + D-Glyceraldehyde  (cytosol)
   Genes: AKR1B1 or AKR1A1

30. Glycerol Kinase, EC 2.7.1.30
   Adenosine Triphosphate + Glycerol => Proton + Adenosine Diphosphate + Glycerol 3-Phosphate  (cytosol)
   Genes: (GK) or (GK2) or (GK) or (GK3)

31. Glycerol-3-Phosphate 1-O-Acyltransferase
   Lauroyl Coenzyme A + Glycerol 3-Phosphate => Coenzyme A + 1-Dodecanoyl-Glycero-3-Phosphate  (cytosol)
   Genes: GPAM or GPAT3 or GPAT4 or GPAT2

32. Glycerol-3-Phosphate 1-O-Acyltransferase
   Glycerol 3-Phosphate + Tridecanoyl Coenzyme A => Coenzyme A + 1-Tridecanoyl-Sn-Glycero-3-Phosphate (Ammonium Salt)  (cytosol)
   Genes: GPAM or GPAT3 or GPAT4 or GPAT2

33. Glycerol-3-Phosphate 1-O-Acyltransferase
   Myristoyl Coenzyme A + Glycerol 3-Phosphate => Coenzyme A + 1-Tetradecanoyl-Sn-Glycero-3-Phosphate  (cytosol)
   Genes: GPAM or GPAT3 or GPAT4 or GPAT2

34. Glycerol-3-Phosphate 1-O-Acyltransferase
   Glycerol 3-Phosphate + 9E-Tetradecenoyl Coenzyme A => Coenzyme A + 1-(9Z-Tetradecenoyl)-Glycero-3-Phosphate  (cytosol)
   Genes: GPAM or GPAT3 or GPAT4 or GPAT2

35. Glycerol-3-Phosphate 1-O-Acyltransferase
   Glycerol 3-Phosphate + Cis-Myrist-7-Enoyl Coenzyme A => Coenzyme A + 1-Acylglycerol-3P-7-Tetrade  (cytosol)
   Genes: GPAM or GPAT3 or GPAT4 or GPAT2

36. Glycerol-3-Phosphate 1-O-Acyltransferase
   Glycerol 3-Phosphate + 5Z-Tetradecenoyl Coenzyme A => Coenzyme A + 1-Acylglycerol-3P-5-Tetrade  (cytosol)
   Genes: GPAM or GPAT3 or GPAT4 or GPAT2

37. Glycerol-3-Phosphate 1-O-Acyltransferase
   Pentadecanoyl Coenzyme A + Glycerol 3-Phosphate => Coenzyme A + 1-Pentadecanoyl-Glycero-3-Phosphate  (cytosol)
   Genes: GPAM or GPAT3 or GPAT4 or GPAT2

38. Glycerol-3-Phosphate 1-O-Acyltransferase
   Glycerol 3-Phosphate + 7Z-Hexadecenoyl Coenzyme A => Coenzyme A + 1-Acylglycerol-3P-7-Hexade  (cytosol)
   Genes: GPAM or GPAT3 or GPAT4 or GPAT2

39. Glycerol-3-Phosphate 1-O-Acyltransferase
   Heptadecanoyl Coenzyme A + Glycerol 3-Phosphate => Coenzyme A + 1-Heptadecanoyl-Glycero-3-Phosphate  (cytosol)
   Genes: GPAM or GPAT3 or GPAT4 or GPAT2

40. Glycerol-3-Phosphate 1-O-Acyltransferase
   Glycerol 3-Phosphate + 10Z-Heptadecenoyl Coenzyme A => Coenzyme A + 1-Acylglycerol-3P-10-Heptade  (cytosol)
   Genes: GPAM or GPAT3 or GPAT4 or GPAT2

41. Glycerol-3-Phosphate 1-O-Acyltransferase
   Glycerol 3-Phosphate + 9Z-Heptadecenoyl Coenzyme A => Coenzyme A + 1-(9Z-Heptadecenoyl)-Sn-Glycero-3-Phosphate (Ammonium Salt)  (cytosol)
   Genes: GPAM or GPAT3 or GPAT4 or GPAT2

42. Glycerol-3-Phosphate 1-O-Acyltransferase
   Glycerol 3-Phosphate + 13Z-Octadecenoyl Coenzyme A => Coenzyme A + 1-Acylglycerol-3P-13-Octade  (cytosol)
   Genes: GPAM or GPAT3 or GPAT4 or GPAT2

43. Glycerol-3-Phosphate 1-O-Acyltransferase
   Glycerol 3-Phosphate + 11Z-Octadecenoyl Coenzyme A => Coenzyme A + 1-Acylglycerol-3P-Cis-Vac  (cytosol)
   Genes: GPAM or GPAT3 or GPAT4 or GPAT2

44. Glycerol-3-Phosphate 1-O-Acyltransferase
   Glycerol 3-Phosphate + 9E-Octadecenoic Acid => Coenzyme A + 1-Acylglycerol-3P-9-Octade  (cytosol)
   Genes: GPAM or GPAT3 or GPAT4 or GPAT2

45. Glycerol-3-Phosphate 1-O-Acyltransferase
   Glycerol 3-Phosphate + 7Z-Octadecenoyl Coenzyme A => Coenzyme A + 1-Acylglycerol-3P-7-Octade  (cytosol)
   Genes: GPAM or GPAT3 or GPAT4 or GPAT2

46. Glycerol-3-Phosphate 1-O-Acyltransferase
   (6Z,9Z)-Octadecadienoyl Coenzyme A + Glycerol 3-Phosphate => Coenzyme A + 1-Acylglycerol-3P-6,9-Octa  (cytosol)
   Genes: GPAM or GPAT3 or GPAT4 or GPAT2

47. Glycerol-3-Phosphate 1-O-Acyltransferase
   Glycerol 3-Phosphate + Nonadecanoyl Coenzyme A => Coenzyme A + 1-Nonadecanoyl-Glycero-3-Phosphate  (cytosol)
   Genes: GPAM or GPAT3 or GPAT4 or GPAT2

48. Glycerol-3-Phosphate 1-O-Acyltransferase
   Arachidoyl Coenzyme A + Glycerol 3-Phosphate => Coenzyme A + 1-Eicosanoyl-Glycero-3-Phosphate  (cytosol)
   Genes: GPAM or GPAT3 or GPAT4 or GPAT2

49. Glycerol-3-Phosphate 1-O-Acyltransferase
   Glycerol 3-Phosphate + 13Z-Eicosenoyl Coenzyme A => Coenzyme A + 1-Acylglycerol-3P-13-Eicose  (cytosol)
   Genes: GPAM or GPAT3 or GPAT4 or GPAT2

50. Glycerol-3-Phosphate 1-O-Acyltransferase
   Glycerol 3-Phosphate + 11Z-Eicosenoyl Coenzyme A => Coenzyme A + 1-(11Z-Eicosenoyl)-Glycero-3-Phosphate  (cytosol)
   Genes: GPAM or GPAT3 or GPAT4 or GPAT2

51. Glycerol-3-Phosphate 1-O-Acyltransferase
   Glycerol 3-Phosphate + 9Z-Eicosenoyl Coenzyme A => Coenzyme A + 1-Acylglycerol-3P-9-Eicose  (cytosol)
   Genes: GPAM or GPAT3 or GPAT4 or GPAT2

52. Glycerol-3-Phosphate 1-O-Acyltransferase
   Glycerol 3-Phosphate + 8Z,11Z-Eicosadienoyl Coenzyme A => Coenzyme A + 1-Acylglycerol-3P-8,11-Eico  (cytosol)
   Genes: GPAM or GPAT3 or GPAT4 or GPAT2

53. Glycerol-3-Phosphate 1-O-Acyltransferase
   Glycerol 3-Phosphate + 5Z,8Z,11Z-Eicosatrienoyl Coenzyme A => Coenzyme A + 1-Acylglycerol-3P-5,8,11-Eico  (cytosol)
   Genes: GPAM or GPAT3 or GPAT4 or GPAT2

54. Glycerol-3-Phosphate 1-O-Acyltransferase
   Glycerol 3-Phosphate + Heneicosanoyl Coenzyme A => Coenzyme A + 1-Heneicosanoyl-Glycero-3-Phosphate  (cytosol)
   Genes: GPAM or GPAT3 or GPAT4 or GPAT2

55. Glycerol-3-Phosphate 1-O-Acyltransferase
   Glycerol 3-Phosphate + Docosanoyl Coenzyme A => Coenzyme A + 1-Docosanoyl-Glycero-3-Phosphate  (cytosol)
   Genes: GPAM or GPAT3 or GPAT4 or GPAT2

56. Glycerol-3-Phosphate 1-O-Acyltransferase
   Glycerol 3-Phosphate + Docosenoyl Coenzyme A => Coenzyme A + 1-Acylglycerol-3P-13-Docose  (cytosol)
   Genes: GPAM or GPAT3 or GPAT4 or GPAT2

57. Glycerol-3-Phosphate 1-O-Acyltransferase
   Glycerol 3-Phosphate + 11Z-Docosenoyl Coenzyme A => Coenzyme A + 1-(11Z-Docosenoyl)-Glycero-3-Phosphate  (cytosol)
   Genes: GPAM or GPAT3 or GPAT4 or GPAT2

58. Glycerol-3-Phosphate 1-O-Acyltransferase
   Glycerol 3-Phosphate + Tricosanoyl Coenzyme A => Coenzyme A + 1-Acylglycerol-3P-Trico  (cytosol)
   Genes: GPAM or GPAT3 or GPAT4 or GPAT2

59. Glycerol-3-Phosphate 1-O-Acyltransferase
   Tetracosanoyl Coenzyme A + Glycerol 3-Phosphate => Coenzyme A + 1-Acylglycerol-3P-Tetraco  (cytosol)
   Genes: GPAM or GPAT3 or GPAT4 or GPAT2

60. Glycerol-3-Phosphate 1-O-Acyltransferase
   Cis-15-Tetracosenoyl Coenzyme A + Glycerol 3-Phosphate => Coenzyme A + 1-Acylglycerol-3P-15-Tetra  (cytosol)
   Genes: GPAM or GPAT3 or GPAT4 or GPAT2

61. Glycerol-3-Phosphate 1-O-Acyltransferase
   Hexacosanoyl Coenzyme A + Glycerol 3-Phosphate => Coenzyme A + 1-Acylglycerol-3P-Hexacosa  (cytosol)
   Genes: GPAM or GPAT3 or GPAT4 or GPAT2

62. Glycerol-3-Phosphate 1-O-Acyltransferase
   Glycerol 3-Phosphate + 17Z-Hexacosenoyl Coenzyme A => Coenzyme A + 1-Acylglycerol-3P-Hexecose  (cytosol)
   Genes: GPAM or GPAT3 or GPAT4 or GPAT2

63. Glycerol-3-Phosphate 1-O-Acyltransferase
   Alpha-Linolenoyl Coenzyme A + Glycerol 3-Phosphate => Coenzyme A + 1-(9Z,12Z,15Z-Octadecatrienoyl)-Glycero-3-Phosphate  (cytosol)
   Genes: GPAM or GPAT3 or GPAT4 or GPAT2

64. Glycerol-3-Phosphate 1-O-Acyltransferase
   Stearidonoyl Coenzyme A + Glycerol 3-Phosphate => Coenzyme A + 1-(6Z,9Z,12Z,15Z-Octadecatetraenoyl)-Glycero-3-Phosphate  (cytosol)
   Genes: GPAM or GPAT3 or GPAT4 or GPAT2

65. Glycerol-3-Phosphate 1-O-Acyltransferase
   (8Z,11Z,14Z,17Z)-Eicosatetraenoyl Coenzyme A + Glycerol 3-Phosphate => Coenzyme A + 1-Acylglycerol-3P-8,11,14,17-Eico  (cytosol)
   Genes: GPAM or GPAT3 or GPAT4 or GPAT2

66. Glycerol-3-Phosphate 1-O-Acyltransferase
   Eicosa-5,8,11,14,17-All-Cis-Pentaenoyl Coenzyme A + Glycerol 3-Phosphate => Coenzyme A + 1-(5Z,8Z,11Z,14Z,17Z-Eicosapentaenoyl)-Glycero-3-Phosphate  (cytosol)
   Genes: GPAM or GPAT3 or GPAT4 or GPAT2

67. Glycerol-3-Phosphate 1-O-Acyltransferase
   Docosa-7,10,13,16,19-All-Cis-Pentaenoyl Coenzyme A + Glycerol 3-Phosphate => Coenzyme A + 1-Acylglycerol-3P-7,10,13,16,19-Docosa  (cytosol)
   Genes: GPAM or GPAT3 or GPAT4 or GPAT2

68. Glycerol-3-Phosphate 1-O-Acyltransferase
   (9Z,12Z,15Z,18Z,21Z)-Tetracosapentaenoyl Coenzyme A + Glycerol 3-Phosphate => Coenzyme A + 1-Acylglycerol-3P-9,12,15,18,21-Tetra  (cytosol)
   Genes: GPAM or GPAT3 or GPAT4 or GPAT2

69. Glycerol-3-Phosphate 1-O-Acyltransferase
   Tetracosa-6,9,12,15,18,21-All-Cis-Hexaenoyl Coenzyme A + Glycerol 3-Phosphate => Coenzyme A + 1-Acylglycerol-3P-6,9,12,15,18,21-Tetra  (cytosol)
   Genes: GPAM or GPAT3 or GPAT4 or GPAT2

70. Glycerol-3-Phosphate 1-O-Acyltransferase
   Cervonyl Coenzyme A + Glycerol 3-Phosphate => Coenzyme A + 1-(4Z,7Z,10Z,13Z,16Z,19Z-Docosahexaenoyl)-Glycero-3-Phosphate  (cytosol)
   Genes: GPAM or GPAT3 or GPAT4 or GPAT2

71. Glycerol-3-Phosphate 1-O-Acyltransferase
   Glycerol 3-Phosphate + 11Z,14Z,17Z-Eicosatrienoyl Coenzyme A => Coenzyme A + 1-Acylglycerol-3P-11,14,17-Eico  (cytosol)
   Genes: GPAM or GPAT3 or GPAT4 or GPAT2

72. Glycerol-3-Phosphate 1-O-Acyltransferase
   Glycerol 3-Phosphate + 13Z,16Z,19Z-Docosatrienoyl Coenzyme A => Coenzyme A + 1-Acylglycerol-3P-13,16,19-Doco  (cytosol)
   Genes: GPAM or GPAT3 or GPAT4 or GPAT2

73. Glycerol-3-Phosphate 1-O-Acyltransferase
   Glycerol 3-Phosphate + 10Z,13Z,16Z,19Z-Docosatetraenoyl Coenzyme A => Coenzyme A + 1-Acylglycerol-3P-10,13,16,19-Doco  (cytosol)
   Genes: GPAM or GPAT3 or GPAT4 or GPAT2

74. Glycerol-3-Phosphate 1-O-Acyltransferase
   Glycerol 3-Phosphate + 12Z,15Z,18Z,21Z-Tetracosatetraenoyl Coenzyme A => Coenzyme A + 1-Acylglycerol-3P-12,15,18,21-Tetra  (cytosol)
   Genes: GPAM or GPAT3 or GPAT4 or GPAT2

75. Glycerol-3-Phosphate 1-O-Acyltransferase
   Gamma-Linolenoyl Coenzyme A + Glycerol 3-Phosphate => Coenzyme A + 1-(6Z,9Z,12Z-Octadecatrienoyl)-Glycero-3-Phosphate  (cytosol)
   Genes: GPAM or GPAT3 or GPAT4 or GPAT2

76. Glycerol-3-Phosphate 1-O-Acyltransferase
   Dihomo-Gamma-Linolenyl Coenzyme A + Glycerol 3-Phosphate => Coenzyme A + 1-(8Z,11Z,14Z-Eicosatrienoyl)-Glycero-3-Phosphate  (cytosol)
   Genes: GPAM or GPAT3 or GPAT4 or GPAT2

77. Glycerol-3-Phosphate 1-O-Acyltransferase
   Adrenoyl Coenzyme A + Glycerol 3-Phosphate => Coenzyme A + 1-(7Z,10Z,13Z,16Z-Docosatetraenoyl)-Glycero-3-Phosphate  (cytosol)
   Genes: GPAM or GPAT3 or GPAT4 or GPAT2

78. Glycerol-3-Phosphate 1-O-Acyltransferase
   (9Z,12Z,15Z,18Z)-Tetracosatetraenoyl Coenzyme A + Glycerol 3-Phosphate => Coenzyme A + 1-Acylglycerol-3P-9,12,15,18-Tetraco  (cytosol)
   Genes: GPAM or GPAT3 or GPAT4 or GPAT2

79. Glycerol-3-Phosphate 1-O-Acyltransferase
   Tetracosa-6,9,12,15,18-All-Cis-Pentaenoyl Coenzyme A + Glycerol 3-Phosphate => Coenzyme A + 1-Acylglycerol-3P-6,9,12,15,18-Tetraco  (cytosol)
   Genes: GPAM or GPAT3 or GPAT4 or GPAT2

80. Glycerol-3-Phosphate 1-O-Acyltransferase
   (4Z,7Z,10Z,13Z,16Z)-Docosapentaenoyl Coenzyme A + Glycerol 3-Phosphate => Coenzyme A + 1-Acylglycerol-3P-4,7,10,13,16-Docosa  (cytosol)
   Genes: GPAM or GPAT3 or GPAT4 or GPAT2

81. 1-Acylglycerol-3-Phosphate O-Acyltransferase
   Monoacylglycerol 2 + Acyl Coenzyme A-Ld-Tg2-Pool => Coenzyme A + Phosphatidate  (cytosol)
   Genes: ABHD5 or AGPAT4 or MBOAT2 or AGPAT5 or AGPAT3 or AGPAT2 or MBOAT1 or LCLAT1 or AGPAT1 or AGPAT1 or AGPAT1 or AGPAT1 or AGPAT1 or AGPAT1 or AGPAT1

82. 1-Acylglycerol-3-Phosphate O-Acyltransferase
   Acyl Coenzyme A-Ld-Ps-Pool + 1-Acylglycerol-3P-Ld-Ps-Pool => Coenzyme A + Phosphatidate-Ld-Ps-Pool  (cytosol)
   Genes: ABHD5 or AGPAT4 or MBOAT2 or AGPAT5 or AGPAT3 or AGPAT2 or MBOAT1 or LCLAT1 or AGPAT1 or AGPAT1 or AGPAT1 or AGPAT1 or AGPAT1 or AGPAT1 or AGPAT1

83. Phosphatidate Phosphatase
   Water + Phosphatidate-Ld-Ps-Pool => Orthophosphate + 1,2-Diacylglycerol-Ld-Ps-Pool  (cytosol)
   Genes: PLPP1 or LPIN2 or PLPPR2 or PLPPR4 or PLPPR3 or LPIN3 or LPIN1 or PLPP2 or PLPP5 or PLPP3 or PLPP4

84. Triacylglycerol Lipase
   Water + 1,2-Diacylglycerol-Ld-Ps-Pool => 1-Acylglycerol-Ld-Ps-Pool + Fatty-Acid-Ld-Ps-Pool  (cytosol)
   Genes: PNPLA4 or LIPE or PNPLA3 or LIPG or AADAC or DAGLA or DAGLB or PNLIPRP2 or LIPC or CEL or PNLIP or PNPLA2 or LIPF or PNLIPRP1 or PNLIPRP3

85. Acylglycerol Lipase
   Water + 1-Acylglycerol-Ld-Ps-Pool => Glycerol + Fatty-Acid-Ld-Ps-Pool  (cytosol)
   Genes: MGLL or ABHD12 or ABHD6

86. 1-Acylglycerol-3-Phosphate O-Acyltransferase
   Acyl Coenzyme A-Bile-Pc-Pool + 1-Acylglycerol-3P-Bile-Pc-Pool => Coenzyme A + Phosphatidate-Bile-Pc-Pool  (cytosol)
   Genes: ABHD5 or AGPAT4 or MBOAT2 or AGPAT5 or AGPAT3 or AGPAT2 or MBOAT1 or LCLAT1 or AGPAT1 or AGPAT1 or AGPAT1 or AGPAT1 or AGPAT1 or AGPAT1 or AGPAT1

87. Phosphatidate Phosphatase
   Water + Phosphatidate-Bile-Pc-Pool => Orthophosphate + 1,2-Diacylglycerol-Bile-Pc-Pool  (cytosol)
   Genes: PLPP1 or LPIN2 or PLPPR2 or PLPPR4 or PLPPR3 or LPIN3 or LPIN1 or PLPP2 or PLPP5 or PLPP3 or PLPP4

88. Acyl Coenzyme A:1-Acyl-Sn-Glycero-3-Phosphocholine O-Acyltransferase
   1-Acyl-Sn-Glycero-3-Phosphocholine + Acyl Coenzyme A-Ld-Pc-Pool => Coenzyme A + Phosphatidylcholine  (cytosol)
   Genes: LPCAT2 or LPCAT3 or LPCAT1 or LPCAT4

89. Phosphatidylserine Synthase Homo Sapiens
   L-Serine + Phosphatidylcholine <=> Choline + Phosphatidylserine  (cytosol)
   Genes: PTDSS1

90. Phosphatidylserine Synthase Homo Sapiens
   L-Serine + Phosphatidylethanolamine <=> Ethanolamine + Phosphatidylserine  (cytosol)
   Genes: PTDSS2

91. Ethanolamine Kinase, EC 2.7.1.82
   Adenosine Triphosphate + Ethanolamine => Proton + Adenosine Diphosphate + Ethanolamine Phosphate  (cytosol)
   Genes: (CHKA) or (ETNK1) or (CHKA) or (ETNK2) or (CHKB)

92. Phosphoethanolamine Cytidyltransferase, EC 2.7.7.14
   Proton + Cytidine-5'-Triphosphate + Ethanolamine Phosphate => Diphosphate + Cytidine-5'-Diphosphate-Ethanolamine  (cytosol)
   Genes: PCYT2

93. Ethanolaminephosphotransferase
   Cytidine-5'-Diphosphate-Ethanolamine + 1,2-Diacylglycerol-Ld-Pe-Pool => Proton + Cytidine 5?-Monophosphate + Phosphatidylethanolamine  (cytosol)
   Genes: CEPT1 or SELENOI

94. Phospholipase D
   Water + Proton + Phosphatidylethanolamine => Ethanolamine + Phosphatidate-Ld-Pe-Pool  (cytosol)
   Genes: PLD1 or PLD3 or PLD2 or PLD4

95. Phosphatidate Phosphatase
   Water + Phosphatidate-Ld-Pe-Pool => Orthophosphate + 1,2-Diacylglycerol-Ld-Pe-Pool  (cytosol)
   Genes: PLPP1 or LPIN2 or PLPPR2 or PLPPR4 or PLPPR3 or LPIN3 or LPIN1 or PLPP2 or PLPP5 or PLPP3 or PLPP4

96. Triacylglycerol Lipase
   Water + 1,2-Diacylglycerol-Ld-Pe-Pool => Fatty-Acid-Ld-Pe-Pool + 1-Acylglycerol-Ld-Pe-Pool  (cytosol)
   Genes: PNPLA4 or LIPE or PNPLA3 or LIPG or AADAC or DAGLA or DAGLB or PNLIPRP2 or LIPC or CEL or PNLIP or PNPLA2 or LIPF or PNLIPRP1 or PNLIPRP3

97. Acylglycerol Lipase
   Water + 1-Acylglycerol-Ld-Pe-Pool => Glycerol + Fatty-Acid-Ld-Pe-Pool  (cytosol)
   Genes: MGLL or ABHD12 or ABHD6

98. Phospholipase A2
   Water + Phosphatidylethanolamine => 1-Acyl-Sn-Glycero-3-Phosphoethanolamine + Fatty-Acid-Ld-Pe-Pool  (cytosol)
   Genes: PLA2G10 or PLA2G3 or PLA2G4C or PLA2G4A or PLA2G2D or PLA2G12A or PLA2G5 or PLA2G12B or PLA2G2F or PLA2G4D or PLB1 or PLA2G4F or JMJD7-PLA2G4B or PLA2G1B or PLAAT3 or PLA2G6 or PLA2G2C or PLA2G4E or PLA2G2A or PLA2G2E or PLA2G4B

99. Lysophospholipase
   Water + 1-Acyl-Sn-Glycero-3-Phosphoethanolamine => Fatty-Acid-Ld-Pe-Pool + Sn-Glycerol-3-Pe  (cytosol)
   Genes: LYPLA2 or PNPLA6 or PLA2G15 or LGALS13 or CLC or PLA2G4A or LYPLA1 or PNPLA7 or PNPLA8 or PLB1 or ASPG or CLCF1

100. Sn-Glycero-3-Phosphoethanolamine Glycerophosphohydrolase
   Water + Sn-Glycerol-3-Pe => Proton + Ethanolamine + Glycerol 3-Phosphate  (cytosol)
   Genes: GPCPD1

101. Glycerol-3-Phosphate 1-O-Acyltransferase
   Glycerol 3-Phosphate + (11Z,14Z)-Icosadienoyl Coenzyme A => Coenzyme A + 1-(11Z,14Z-Eicosadienoyl)-Glycero-3-Phosphate  (cytosol)
   Genes: GPAM or GPAT3 or GPAT4 or GPAT2

102. Glycerol-3-Phosphate 1-O-Acyltransferase
   Glycerol 3-Phosphate + 13Z,16Z-Docosadienoyl Coenzyme A => Coenzyme A + 1-(13Z,16Z-Docosadienoyl)-Glycero-3-Phosphate  (cytosol)
   Genes: GPAM or GPAT3 or GPAT4 or GPAT2

103. Glycerol-3-Phosphate 1-O-Acyltransferase
   Glycerol 3-Phosphate + 10Z,13Z,16Z-Docosatrienoyl Coenzyme A => Coenzyme A + 1-Acylglycerol-3P-10,13,16-Docosa  (cytosol)
   Genes: GPAM or GPAT3 or GPAT4 or GPAT2

104. S-Adenosyl-L-Methionine:Phosphatidylethanolamine N-Methyltransferase
   S-Adenosyl-L-Methionine + Phosphatidylethanolamine => Proton + S-Adenosyl-L-Homocysteine + Pe-Nme-Ld-Pool  (cytosol)
   Genes: PEMT

105. S-Adenosyl-L-Methionine:Phosphatidyl-N-Methylethanolamine N-Methyltransferase
   S-Adenosyl-L-Methionine + Pe-Nme-Ld-Pool => Proton + S-Adenosyl-L-Homocysteine + Phosphatidyl-N-Dimethylethanolamine  (cytosol)
   Genes: PEMT

106. S-Adenosyl-L-Methionine:Phosphatidyl-N-Dimethylethanolamine N-Methyltransferase
   Proton + S-Adenosyl-L-Methionine + Phosphatidyl-N-Dimethylethanolamine => S-Adenosyl-L-Homocysteine + Phosphatidylcholine  (cytosol)
   Genes: PEMT

107. S-Adenosyl-L-Methionine:Ethanolamine-Phosphate N-Methyltransferase, EC 2.1.1.103
   S-Adenosyl-L-Methionine + Ethanolamine Phosphate <=> Proton + S-Adenosyl-L-Homocysteine + N-Methylethanolaminium Phosphate  (cytosol)

108. Phospholipase D
   Water + Proton + Phosphatidylcholine => Choline + Phosphatidate-Ld-Pc-Pool  (cytosol)
   Genes: PLD1 or PLD3 or PLD2 or PLD4 or PLD6

109. Phosphatidate Phosphatase
   Water + Phosphatidate-Ld-Pc-Pool => Orthophosphate + 1,2-Diacylglycerol-Ld-Pc-Pool  (cytosol)
   Genes: PLPP1 or LPIN2 or PLPPR2 or PLPPR4 or PLPPR3 or LPIN3 or LPIN1 or PLPP2 or PLPP5 or PLPP3 or PLPP4

110. Triacylglycerol Lipase
   Water + 1,2-Diacylglycerol-Ld-Pc-Pool => Fatty-Acid-Ld-Pc-Pool + 1-Acylglycerol-Ld-Pc-Pool  (cytosol)
   Genes: PNPLA4 or LIPE or PNPLA3 or LIPG or AADAC or DAGLA or DAGLB or PNLIPRP2 or LIPC or CEL or PNLIP or PNPLA2 or LIPF or PNLIPRP1 or PNLIPRP3

111. Acylglycerol Lipase
   Water + 1-Acylglycerol-Ld-Pc-Pool => Glycerol + Fatty-Acid-Ld-Pc-Pool  (cytosol)
   Genes: MGLL or ABHD12 or ABHD6

112. Acetylcholinesterase
   Water + Acetylcholine => Proton + Acetate + Choline  (cytosol)
   Genes: ACHE or BCHE

113. Triacylglycerol Lipase
   Water + Diglyceride => 1-Acylglycerol-Ld-Tg1-Pool + Fatty-Acid-Ld-Tg2-Pool  (cytosol)
   Genes: PNPLA4 or LIPE or PNPLA3 or LIPG or AADAC or DAGLA or DAGLB or PNLIPRP2 or LIPC or CEL or PNLIP or PNPLA2 or LIPF or PNLIPRP1 or PNLIPRP3

114. Acylglycerol Lipase
   Water + 1-Acylglycerol-Ld-Tg1-Pool => Glycerol + Fatty-Acid-Ld-Tg1-Pool  (cytosol)
   Genes: MGLL or ABHD12 or ABHD6

115. Triacylglycerol Lipase
   Water + 1,2-Diacylglycerol-Ld-Pi-Pool => 1-Acylglycerol-Ld-Pi-Pool + Fatty-Acid-Ld-Pi-Pool  (cytosol)
   Genes: PNPLA4 or LIPE or PNPLA3 or LIPG or AADAC or DAGLA or DAGLB or PNLIPRP2 or LIPC or CEL or PNLIP or PNPLA2 or LIPF or PNLIPRP1 or PNLIPRP3

116. Acylglycerol Lipase
   Water + 1-Acylglycerol-Ld-Pi-Pool => Glycerol + Fatty-Acid-Ld-Pi-Pool  (cytosol)
   Genes: MGLL or ABHD12 or ABHD6

117. Formate Dehydrogenase
   2 Proton + Palmitoyl Coenzyme A (N-C16:0 Coenzyme A) + 2 Nicotinamide Adenine Dinucleotide Phosphate - Reduced => Coenzyme A + 2 Nicotinamide Adenine Dinucleotide Phosphate + Hexadecanol  (peroxisome)
   Genes: FAR2 or FAR1

118. 1-Acyl-Glycerone-3-Phosphate:Long-Chain-Alcohol O-3-Phospho-2-Oxopropanyltransferase
   Acyl-Dihydroxyacetone Phosphate + Hexadecanol => Hexadecanoate (N-C16:0) + O-Alkylglycerone Phosphate  (peroxisome)
   Genes: AGPS

119. 1-Acylglycerol-3-Phosphate O-Acyltransferase
   Acyl Coenzyme A-Ld-Sm-Pool + 1-Acylglycerol-3P-Ld-Sm-Pool => Coenzyme A + Phosphatidate-Ld-Sm-Pool  (cytosol)
   Genes: ABHD5 or AGPAT4 or MBOAT2 or AGPAT5 or AGPAT3 or AGPAT2 or MBOAT1 or LCLAT1 or AGPAT1 or AGPAT1 or AGPAT1 or AGPAT1 or AGPAT1 or AGPAT1 or AGPAT1

120. Phosphatidate Phosphatase
   Water + Phosphatidate-Ld-Sm-Pool => Orthophosphate + 1,2-Diacylglycerol-Ld-Sm-Pool  (cytosol)
   Genes: PLPP1 or LPIN2 or PLPPR2 or PLPPR4 or PLPPR3 or LPIN3 or LPIN1 or PLPP2 or PLPP5 or PLPP3 or PLPP4

121. Triacylglycerol Lipase
   Water + 1,2-Diacylglycerol-Ld-Sm-Pool => 1-Acylglycerol-Ld-Sm-Pool + Fatty-Acid-Ld-Sm-Pool  (cytosol)
   Genes: PNPLA4 or LIPE or PNPLA3 or LIPG or AADAC or DAGLA or DAGLB or PNLIPRP2 or LIPC or CEL or PNLIP or PNPLA2 or LIPF or PNLIPRP1 or PNLIPRP3

122. Acylglycerol Kinase
   Proton + Adenosine Triphosphate + 1-Acylglycerol-Ld-Sm-Pool => Adenosine Diphosphate + 1-Acylglycerol-3P-Ld-Sm-Pool  (cytosol)
   Genes: AGK

123. Acylglycerol Lipase
   Water + 1-Acylglycerol-Ld-Sm-Pool => Glycerol + Fatty-Acid-Ld-Sm-Pool  (cytosol)
   Genes: MGLL or ABHD12 or ABHD6

Genes: CDIPT, CDS1, CDS2, PCYT1A, PCYT1B, DGKI, DGKB, DGKZ, DGKH, DGKG, DGKD, DGKA, DGKE, DGKQ, CHKA, ETNK1, ETNK2, CHKB, PAFAH2, PAFAH1B2, PAFAH1B3, PAFAH1B1, PCYT2, PTPMT1, PGS1, PIKFYVE, PIP4K2B, PIP4K2C, PIP5K1A, PIP5K1C, PIP5K1B, PIP4K2A, PI4KB, PI4K2A, PI4KA, PISD, PTDSS1, PTDSS2, AKR1B1, AKR1A1, LPL, CEL, GK, GK2, GK3, MGLL, ABHD12, SDC1, HSPG2, ABHD6, GPIHBP1, PNPLA4, LIPE, PNPLA3, LIPG, AADAC, DAGLA, DAGLB, PNLIPRP2, LIPC, PNLIP, PNPLA2, LIPF, PNLIPRP1, PNLIPRP3, CHPT1, CEPT1, GPAM, GPAT3, GPAT4, GPAT2, ABHD5, AGPAT4, MBOAT2, AGPAT5, AGPAT3, AGPAT2, MBOAT1, LCLAT1, AGPAT1, PLPP1, LPIN2, PLPPR2, PLPPR4, PLPPR3, LPIN3, LPIN1, PLPP2, PLPP5, PLPP3, PLPP4, SELENOI, PLD1, PLD3, PLD2, PLD4, PLD6, LPCAT2, LPCAT3, LPCAT1, LPCAT4, ACHE, BCHE, PLA2G10, PLA2G3, PLA2G4C, PLA2G4A, PLA2G2D, PLA2G12A, PLA2G5, PLA2G12B, PLA2G2F, PLA2G4D, PLB1, PLA2G4F, JMJD7-PLA2G4B, PLA2G1B, PLAAT3, PLA2G6, PLA2G2C, PLA2G4E, PLA2G2A, PLA2G2E, PLA2G4B, LYPLA2, PNPLA6, PLA2G15, LGALS13, CLC, LYPLA1, PNPLA7, PNPLA8, ASPG, CLCF1, GPCPD1, PEMT, AGK, FAR2, FAR1, AGPS